Thiamine metabolism in Mycobacterium abscessus 5S 0817
Subsystem of AGORA2 Mycobacterium abscessus 5S 0817, a genome-scale metabolic model of Mycobacterium abscessus 5S 0817, version 2.01. It holds 12 reactions and 19 genes.
Reactions are grouped by the subsystem they have in other AGORA2 strains.

reaction | equation | compartment | EC | gene rule | PMID
4-amino-5-hydroxymethyl-2-methylpyrimidine synthetase | 5-amino-1-(5-phospho-D-ribosyl)imidazole + H2O → 4-Amino-5-hydroxymethyl-2-methylpyrimidine + glycolaldehyde + 0.5 O2 + phosphate | cytoplasm | - | HJ75_RS10250 | -
hydroxymethylpyrimidine kinase (ATP) | 4-Amino-5-hydroxymethyl-2-methylpyrimidine + ATP → 4-Amino-2-methyl-5-phosphomethylpyrimidine + ADP + H+ | cytoplasm | 2.7.1.49 | HJ75_RS10245 | -
phosphomethylpyrimidine kinase | 4-Amino-2-methyl-5-phosphomethylpyrimidine + ATP → 2-Methyl-4-amino-5-hydroxymethylpyrimidine diphosphate + ADP | cytoplasm | 2.7.4.7 | 1001735.3.3140_18.peg | -
thiamine-phosphate diphosphorylase | 2-Methyl-4-amino-5-hydroxymethylpyrimidine diphosphate + 4-Methyl-5-(2-phosphoethyl)-thiazole + H+ → Diphosphate + Thiamin monophosphate | cytoplasm | 2.5.1.3 | HJ75_RS10135 | -
thiamine-phosphate kinase | ATP + Thiamin monophosphate → ADP + Thiamine diphosphate | cytoplasm | 2.7.4.16 | HJ75_RS15370 | -
Thiamine-phosphate diphosphorylase | 2-Methyl-4-amino-5-hydroxymethylpyrimidine diphosphate + 4-Methyl-5-[2-(phosphonooxy)ethyl]-1,3-thiazole-2-carboxylate + 2 H+ ⇌ CO2 + Diphosphate + Thiamin monophosphate | cytoplasm | - | 1001735.3.3162_5.peg | -
4-amino-2-methyl-5-phosphomethylpyrimidine synthetase | 5-amino-1-(5-phospho-D-ribosyl)imidazole + H2O + NAD+ → 4-Amino-2-methyl-5-phosphomethylpyrimidine + 2 Formate + 3 H+ + NADH | cytoplasm | - | - | -
4-amino-2-methyl-5-phosphomethylpyrimidine synthetase | 5-amino-1-(5-phospho-D-ribosyl)imidazole + S-Adenosyl-L-methionine → 4-Amino-2-methyl-5-phosphomethylpyrimidine + carbon monoxide + 5-Deoxyadenosine + Formate + 2 H+ + L-methionine | cytoplasm | - | 1001735.3.3139_16.peg | -
Glycine oxidase | Glycine + O2 → Hydrogen peroxide + Iminoglycine | cytoplasm | 1.4.3.19 | 1001735.3.3161.peg | -
Thiazole synthase | 1-deoxy-D-xylulose 5-phosphate + Iminoglycine + Thiocarboxy-[ThiS protein] ⇌ 2-[(2R,5Z)-2-Carboxy-4-methylthiazol-5(2H)-ylidene]ethyl phosphate + 2 H2O + H+ + [ThiS protein] | cytoplasm | - | 1001735.3.3159.peg | -
Glycine oxidase | Glycine + H2O + O2 → glyoxylate + Hydrogen peroxide + Ammonium | cytoplasm | 1.4.3.19, 1.4.3.3 | HJ75_RS10140 | -
thiazole phosphate synthesis | ATP + L-cysteine + 1-deoxy-D-xylulose 5-phosphate + L-tyrosine → 4-Hydroxy-benzyl alcohol + 4-Methyl-5-(2-phosphoethyl)-thiazole + L-alanine + AMP + CO2 + H2O + H+ + Diphosphate | cytoplasm | - | unknown gene and HJ75_RS10150 and (HJ75_RS04685 or HJ75_RS15020 or HJ75_RS08070 or HJ75_RS05905 or HJ75_RS05955 or HJ75_RS05190) and HJ75_RS13770 and HJ75_RS10145 and unknown gene | -

Genes: HJ75_RS10250, 1001735.3.3139_16.peg, 1001735.3.3159.peg, 1001735.3.3161.peg, HJ75_RS10140, HJ75_RS10245, 1001735.3.3140_18.peg, HJ75_RS10150, HJ75_RS04685, HJ75_RS15020, HJ75_RS08070, HJ75_RS05905, HJ75_RS05955, HJ75_RS05190, HJ75_RS13770, HJ75_RS10145, HJ75_RS15370, HJ75_RS10135, 1001735.3.3162_5.peg